Sulfur relay system - Campylobacter coli FB1
KEGG pathway ccof04122
Organism: Campylobacter coli FB1 (Prokaryotes > Bacteria > Campylobacterota > Campylobacter)
Derived from the reference map by orthology, which does not show that the pathway is active here.
Class: Genetic Information Processing > Folding, sorting and degradation

Interactions and regulation (reference wiring, genes placed by orthology)
Key: -> activation, -| inhibition, => induced expression, =| repressed expression, --- binding, -+- dissociation, ..> indirect effect, -/- lost interaction, ... state change.
VC76_07500 [moaD] -> moaE
VC76_05095 [thiS] -> moeZ

Genes
nifS (VC76_01255): Cysteine desulfurase [K04487; EC 2.8.1.7]
mnmA (VC76_00260): tRNA-specific 2-thiouridylase MnmA [K00566; EC 2.8.1.13]
VC76_00650: hypothetical protein [K00566; EC 2.8.1.13]
moaE (VC76_07505): Molybdopterin synthase catalytic subunit [K03635; EC 2.8.1.12]
moaA_2 (VC76_07925): Cyclic pyranopterin monophosphate synthase [K03639; EC 4.1.99.22]
VC76_07500: ThiS family protein [K03636]
moaC (VC76_01295): Cyclic pyranopterin monophosphate synthase accessory protein [K03637; EC 4.6.1.17]
mog (VC76_03560): Molybdopterin adenylyltransferase [K03831; EC 2.7.7.75]
VC76_05095: sulfur carrier protein ThiS [K03154]
moeZ (VC76_05090): putative adenylyltransferase/sulfurtransferase MoeZ [K03148; EC 2.7.7.73]
